Phenylalanine metabolism in Bacteroides ovatus (metagenomic species pangenome msp_0007)
Subsystem of Gut microbiome atlas model msp_0007, a genome-scale metabolic model of Bacteroides ovatus (metagenomic species pangenome msp_0007). It holds 10 reactions.
The model file names no subsystems; reactions are grouped by the subsystem or pathway that their identifiers have in BiGG, VMH, KEGG or MetaCyc, so a group may be only a fragment of its pathway.

1. L-Phenylalanine:2-oxoglutarate aminotransferase (rxn00493), EC 2.6.1.1, 2.6.1.1, 2.6.1.9, 2.6.1.5, 2.6.1.57, 2.6.1.58, 2.6.1.9
   2-Oxoglutarate + L-Phenylalanine ⇌ L-Glutamate + Phenylpyruvate  (cytosol)

2. 4-hydroxy-2-oxopentanoate pyruvate-lyase (rxn00540), EC 4.1.3.39
   Pyruvate + Acetaldehyde ⇌ 4-Hydroxy-2-oxovalerate  (cytosol)

3. N-Benzoylglycine amidohydrolase (rxn01037), EC 3.5.1.32
   H2O + Hippurate ⇌ Glycine + Benzoate  (cytosol)

4. S-Adenosyl-L-methionine:caffeoyl-CoA 3-O-methyltransferase (rxn01426), EC 2.1.1.104
   S-Adenosyl-L-methionine + Caffeoyl-CoA → S-Adenosyl-homocysteine + H+ + Feruloyl-CoA  (cytosol)

5. Phenylpropanoate:NAD+ delta2-oxidoreductase (rxn01610), EC 1.3.1.31
   NADH + H+ + (E)-Cinnamate → NAD + Phenylpropanoate  (cytosol)

6. Phenylacetate:CoA ligase (rxn01842), EC 6.2.1.30
   ATP + CoA + PACT → PPi + AMP + Phenylacetyl-CoA  (cytosol)

7. 2-hydroxy-6-ketonona-2,4-dienedioic acid hydrolase (rxn01895), EC 3.7.1.-
   H2O + 2-Hydroxy-6-oxonona-2,4-diene-1,9-dioate → Succinate + H+ + Oxopent-4-enoate  (cytosol)

8. Phenylethylalcohol:NAD+ oxidoreductase (rxn01902), EC 1.1.1.90
   NADH + H+ + alpha-Tolualdehyde → NAD + 2-phenylethanol  (cytosol)

9. 2-hydroxy-6-ketononotrienedioate hydrolase (rxn04604), EC 3.7.1.-
   H2O + 2-Hydroxy-6-ketononatrienedioate → H+ + Fumarate + Oxopent-4-enoate  (cytosol)

10. (3S)-3-hydroxyacyl-CoA hydro-lyase (rxn04751), EC 4.2.1.17
   H2O + 5-Carboxy-2-pentenoyl-CoA → (3S)-3-Hydroxyadipyl-CoA  (cytosol)